YL44 (AGStecher/OMM12-Resource): dTDP-L-rhamnose biosynthesis
Organism: Akkermansia muciniphila
7 reactions and 3 genes.

- Glucose-1-phosphate <-> D-glucose-6-phosphate in the cytosol. alpha-D-Glucose 1-phosphate 1,6-phosphomutase (EC 5.4.2.2, 2.7.5.1), encoded by QQR32311_1.
- Ribose 1-phosphate <-> ribose-5-phosphate in the cytosol. D-Ribose 1,5-phosphomutase (EC 5.4.2.2, 2.7.5.1), encoded by QQR32311_1.
- Glucose-1-phosphate + TTP <-> PPi + dTDPglucose in the cytosol. dTTP:alpha-D-glucose-1-phosphate thymidylyltransferase (EC 2.7.7.24), encoded by QQR32360_1.
- dTDPglucose -> H2O + dTDP-4-oxo-6-deoxy-D-glucose in the cytosol. dTDPglucose 4,6-hydro-lyase (EC 4.2.1.46), encoded by QQR32361_1.
- alpha-D-Hexose 1-phosphate <-> alpha-D-Hexose 6-phosphate in the cytosol. alpha-D-Hexose 1-phosphate 1,6-phosphomutase (EC 5.4.2.2, 2.7.5.1), encoded by QQR32311_1.
- Glucose-1-phosphate <-> beta-D-Glucose 6-phosphate in the cytosol. alpha-D-glucose 1,6-phosphomutase (EC 5.4.2.2, 2.7.5.1), encoded by QQR32311_1.
- Ribose 1-phosphate <-> alpha-D-Ribose 5-phosphate in the cytosol. D-Ribose 1,5-phosphomutase (EC 5.4.2.2, 2.7.5.1), encoded by QQR32311_1.